AGORA2 Staphylococcus aureus subsp aureus VRS1: Arginine and proline metabolism
Organism: Staphylococcus aureus subsp aureus VRS1
20 reactions and 24 genes.

1. 5-deoxyadenosine nuclosidase
   5-Deoxyadenosine + H2O -> 5-deoxyribose + Adenine  (cytosol)

2. acetylornithine transaminase, EC 2.6.1.11
   N(2)-acetyl-L-ornithine + 2-Oxoglutarate <-> 2-acetamido-5-oxopentanoate + L-glutamate  (cytosol)
   Genes: 1116214.3.139_7.peg

3. ornithine transacetylase, EC 2.3.1.35
   N(2)-acetyl-L-ornithine + L-glutamate <-> N-acetyl-L-glutamate(2-) + Ornithine  (cytosol)
   Genes: 1116214.3.1896_17.peg

4. acetylglutamate kinase, EC 2.7.2.8
   N-acetyl-L-glutamate(2-) + ATP -> N-acetyl-L-gamma-glutamyl phosphate(3-) + ADP  (cytosol)
   Genes: 1116214.3.138_19_1.peg

5. ornithine transaminase, EC 2.6.1.13
   2-Oxoglutarate + Ornithine -> L-Glutamate 5-semialdehyde + L-glutamate  (cytosol)
   Genes: MQA_RS06280

6. Adenosylmethionine Decarboxylase, EC 4.1.1.50
   S-Adenosyl-L-methionine + H+ -> S-Adenosylmethioninamine + CO2  (cytosol)

7. allophanate hydrolase, EC 3.5.1.54
   Allophanate + H2O + 3 H+ -> 2 CO2 + 2 Ammonium  (cytosol)
   Genes: (MQA_RS13100 or MQA_RS08625) and (MQA_RS13095 or MQA_RS08630)

8. Arginine deiminase, EC 3.5.3.6
   L-arginine + H2O -> L-citrulline + Ammonium  (cytosol)
   Genes: MQA_RS18130

9. arginine decarboxylase, EC 4.1.1.19
   L-arginine + H+ -> agmatinium(2+) + CO2  (cytosol)
   Genes: MQA_RS07605

10. agmatinase, EC 3.5.3.11
   agmatinium(2+) + H2O -> Putrescine + Urea  (cytosol)

11. urease, EC 3.5.1.5
   H2O + 2 H+ + Urea -> CO2 + 2 Ammonium  (cytosol)
   Genes: (MQA_RS16410 and MQA_RS16405 and MQA_RS16400) or (MQA_RS16420 and MQA_RS16415 and MQA_RS16425 and MQA_RS16430)

12. Carbamate kinase, EC 2.7.2.2
   ATP + CO2 + Ammonium <-> ADP + Carbamoyl phosphate + 2 H+  (cytosol)
   Genes: MQA_RS10745 or MQA_RS18115

13. L-Erythro-4-Hydroxyglutamate:2-Oxoglutarate Aminotransferase, EC 2.6.1.1
   2-Oxoglutarate + erythro-4-hydroxy-L-glutamate(1-) -> 4-hydroxy-2-oxoglutarate(2-) + L-glutamate  (cytosol)
   Genes: MQA_RS14830

14. methylthioadenosine nucleosidase, EC 3.2.2.16
   5-Methylthioadenosine + H2O -> 5-Methylthio-D-ribose + Adenine  (cytosol)
   Genes: MQA_RS12870 and MQA_RS12870

15. Nitric Oxide Synthase (Intermediate Forming), EC 1.14.13.39
   L-arginine + H+ + NADPH + O2 -> H2O + NADP+ + N-(omega)-Hydroxyarginine  (cytosol)
   Genes: MQA_RS14720

16. N-(omega)-Hydroxyarginine,NADPH:oxygen oxidoreductase (nitric-oxide-forming), EC 1.14.13.165
   NADPH + 2 N-(omega)-Hydroxyarginine + 2 O2 -> 2 L-citrulline + 2 H2O + H+ + NADP+ + 2 Nitric oxide  (cytosol)
   Genes: MQA_RS14720

17. L-ProlineNADP+ 5-oxidoreductase, EC 1.5.1.2
   NADP+ + L-proline <-> 1-Pyrroline-5-carboxylate + 2 H+ + NADPH  (cytosol)
   Genes: MQA_RS12405

18. L-ProlineNAD+ 5-Oxidoreductase, EC 1.5.1.2, 1.5.99.8
   NAD+ + L-proline -> 1-Pyrroline-5-carboxylate + 2 H+ + NADH  (cytosol)
   Genes: MQA_RS12405

19. Proline Dehydrogenase, EC 1.5.-.-, 1.5.99.8
   FAD + L-proline -> 1-Pyrroline-5-carboxylate + FADH2 + H+  (cytosol)
   Genes: MQA_RS13825

20. Proline dehydrogenase (trans-4-Hydroxy-L-proline), EC 1.5.99.8
   trans-4-hydroxy-L-proline + FAD <-> L-1-Pyrroline-3-hydroxy-5-carboxylate + FADH2 + H+  (cytosol)
   Genes: MQA_RS13825